A KEGG organism pathway
Organism: Sphingobium sp. SYK-6 (Prokaryotes > Bacteria > Alphaproteobacteria > Sphingobium)
The steps and any description are KEGG's general ones. This genome's genes are matched to them by orthology.

Reaction sequence 1 (genes listed for only part of it)
1) p-Xylene => 4-Methylbenzyl alcohol. Reaction R05288. No gene is listed for this step.
2) 4-Methylbenzyl alcohol => p-Tolualdehyde. 4-Methylbenzyl alcohol + NAD+ <=> p-Tolualdehyde + NADH + H+ (R05282, EC 1.1.1.90). Catalysed by aryl-alcohol dehydrogenase: SLG_09420, SLG_24930.
3) p-Tolualdehyde => Toluate. p-Tolualdehyde + NADP+ + H2O <=> Toluate + NADPH + H+ (R05289, EC 1.2.1.28). Catalysed by benzaldehyde dehydrogenase (NAD): ligV (SLG_07060).
4) New starting compound: o-Xylene => 2-Methylbenzyl alcohol. Reaction R05442. No gene is listed for this step.
5) 2-Methylbenzyl alcohol => 2-Methylbenzaldehyde. 2-Methylbenzyl alcohol + NAD+ <=> 2-Methylbenzaldehyde + NADH + H+ (R05348, EC 1.1.1.90). Catalysed by aryl-alcohol dehydrogenase: SLG_09420, SLG_24930.
6) 2-Methylbenzaldehyde => o-Toluate. 2-Methylbenzaldehyde + NADP+ + H2O <=> o-Toluate + NADPH + H+ (R05663, EC 1.2.1.28). Catalysed by benzaldehyde dehydrogenase (NAD): ligV.
7) New starting compound: m-Xylene => 3-Methylbenzyl alcohol. Reaction R05443. No gene is listed for this step.
8) 3-Methylbenzyl alcohol => 3-Methylbenzaldehyde. 3-Methylbenzyl alcohol + NAD+ <=> 3-Methylbenzaldehyde + NADH + H+ (R05347, EC 1.1.1.90). Catalysed by aryl-alcohol dehydrogenase: SLG_09420, SLG_24930.
9) 3-Methylbenzaldehyde => m-Methylbenzoate. 3-Methylbenzaldehyde + NADP+ + H2O <=> m-Methylbenzoate + NADPH + H+ (R05664, EC 1.2.1.28). Catalysed by benzaldehyde dehydrogenase (NAD): ligV.

Reaction sequence 2 (genes listed for only part of it)
1) Toluene => Benzyl alcohol. Reaction R02550. No gene is listed for this step.
2) Benzyl alcohol => Benzaldehyde. Benzyl alcohol + NAD+ <=> Benzaldehyde + NADH + H+ (R01763, EC 1.1.1.90). Catalysed by aryl-alcohol dehydrogenase: SLG_09420, SLG_24930.
3) Benzaldehyde => Benzoate. Benzaldehyde + NAD+ + H2O <=> Benzoate + NADH + H+ (R01419, EC 1.2.1.28). Catalysed by benzaldehyde dehydrogenase (NAD): ligV.

Further reactions
- 2-Hydroxymuconate <=> gamma-Oxalocrotonate (R03966, EC 5.3.2.6). Catalysed by 4-oxalocrotonate tautomerase: SLG_11600.
- 2-Hydroxy-5-methyl-cis,cis-muconate <=> 2-Oxo-5-methyl-cis-muconate (R05389, EC 5.3.2.6). Catalysed by 4-oxalocrotonate tautomerase: SLG_11600.
- trans-Cinnamate => cis-3-(3-Carboxyethenyl)-3,5-cyclohexadiene-1,2-diol. trans-Cinnamate + Oxygen + NADH + H+ <=> cis-3-(3-Carboxyethenyl)-3,5-cyclohexadiene-1,2-diol + NAD+ (R06783, EC 1.14.12.19). Catalysed by 3-phenylpropionate/trans-cinnamate dioxygenase ferredoxin reductase component: SLG_18830.
- Benzoate => (1R,6S)-1,6-Dihydroxycyclohexa-2,4-diene-1-carboxylate. Benzoate + NADH + H+ + Oxygen <=> (1R,6S)-1,6-Dihydroxycyclohexa-2,4-diene-1-carboxylate + NAD+ (R05621, EC 1.14.12.10). Catalysed by benzoate/toluate 1,2-dioxygenase subunit alpha: SLG_16640; benzoate/toluate 1,2-dioxygenase subunit beta: SLG_16650.
- Toluate => cis-1,2-Dihydroxy-4-methylcyclohexa-3,5-diene-1-carboxylate. Toluate + Oxygen + NADH + H+ <=> cis-1,2-Dihydroxy-4-methylcyclohexa-3,5-diene-1-carboxylate + NAD+ (R05290, EC 1.14.12.-). Catalysed by benzoate/toluate 1,2-dioxygenase subunit alpha: SLG_16640; benzoate/toluate 1,2-dioxygenase subunit beta: SLG_16650.
- o-Toluate => 1,2-Dihydroxy-6-methylcyclohexa-3,5-dienecarboxylate. o-Toluate + Oxygen + NADH + H+ <=> 1,2-Dihydroxy-6-methylcyclohexa-3,5-dienecarboxylate + NAD+ (R05428, EC 1.14.12.-). Catalysed by benzoate/toluate 1,2-dioxygenase subunit alpha: SLG_16640; benzoate/toluate 1,2-dioxygenase subunit beta: SLG_16650.
- m-Methylbenzoate => 1,6-Dihydroxy-5-methylcyclohexa-2,4-dienecarboxylate. m-Methylbenzoate + NADH + Oxygen + H+ <=> 1,6-Dihydroxy-5-methylcyclohexa-2,4-dienecarboxylate + NAD+ (R05665, EC 1.14.12.-). Catalysed by benzoate/toluate 1,2-dioxygenase subunit alpha: SLG_16640; benzoate/toluate 1,2-dioxygenase subunit beta: SLG_16650.
- 2-Hydroxy-5-carboxymethylmuconate semialdehyde => 5-Carboxymethyl-2-hydroxymuconate. 2-Hydroxy-5-carboxymethylmuconate semialdehyde + NAD+ + H2O <=> 5-Carboxymethyl-2-hydroxymuconate + NADH + H+ (R04418, EC 1.1.1.312). Catalysed by 2-hydroxy-4-carboxymuconate semialdehyde hemiacetal dehydrogenase: ligC (SLG_12490).
- 2-Oxo-2,3-dihydrofuran-5-acetate => 3-Oxoadipate. 2-Oxo-2,3-dihydrofuran-5-acetate + H2O <=> 3-Oxoadipate (R02991, EC 3.1.1.24). Catalysed by 3-oxoadipate enol-lactonase: SLG_27270, SLG_31270.
- Phthalate => cis-4,5-Dihydroxycyclohexa-1(6),2-diene-1,2-dicarboxylate. Phthalate + Oxygen + NADH + H+ <=> cis-4,5-Dihydroxycyclohexa-1(6),2-diene-1,2-dicarboxylate + NAD+ (R03630, EC 1.14.12.7). Catalysed by phthalate 4,5-dioxygenase: SLG_07580, SLG_19120, SLG_34970.
- Toluate => cis-1,2-Dihydroxy-4-methylcyclohexa-3,5-diene-1-carboxylate. Toluate + Oxygen + NADPH + H+ <=> cis-1,2-Dihydroxy-4-methylcyclohexa-3,5-diene-1-carboxylate + NADP+ (R05291, EC 1.14.12.-). Catalysed by benzoate/toluate 1,2-dioxygenase subunit alpha: SLG_16640; benzoate/toluate 1,2-dioxygenase subunit beta: SLG_16650.
- 2-Carboxy-2,5-dihydro-5-oxofuran-2-acetate => 2-Oxo-2,3-dihydrofuran-5-acetate. 2-Carboxy-2,5-dihydro-5-oxofuran-2-acetate <=> 2-Oxo-2,3-dihydrofuran-5-acetate + CO2 (R03470, EC 4.1.1.44). Catalysed by 4-carboxymuconolactone decarboxylase: pcaC (SLG_14300), pcaC (SLG_20110), SLG_31320.
- 4-Hydroxybenzoate => 3,4-Dihydroxybenzoate. 4-Hydroxybenzoate + Oxygen + NADPH + H+ <=> 3,4-Dihydroxybenzoate + NADP+ + H2O (R01298, EC 1.14.13.2). Catalysed by p-hydroxybenzoate 3-monooxygenase: pobA (SLG_16860).
- Benzoate => (1R,6S)-1,6-Dihydroxycyclohexa-2,4-diene-1-carboxylate. Benzoate + NADPH + H+ + Oxygen <=> (1R,6S)-1,6-Dihydroxycyclohexa-2,4-diene-1-carboxylate + NADP+ (R05622, EC 1.14.12.10). Catalysed by benzoate/toluate 1,2-dioxygenase subunit alpha: SLG_16640; benzoate/toluate 1,2-dioxygenase subunit beta: SLG_16650.
- 3-Hydroxybenzaldehyde => 3-Hydroxybenzoate. 3-Hydroxybenzaldehyde + NAD+ + H2O <=> 3-Hydroxybenzoate + NADH + H+ (R07667, EC 1.2.1.28). Catalysed by benzaldehyde dehydrogenase (NAD): ligV.
- 2-Hydroxy-5-carboxymethylmuconate semialdehyde => 5-Carboxymethyl-2-hydroxymuconate. 2-Hydroxy-5-carboxymethylmuconate semialdehyde + NADP+ + H2O <=> 5-Carboxymethyl-2-hydroxymuconate + NADPH + H+ (R04419, EC 1.1.1.312). Catalysed by 2-hydroxy-4-carboxymuconate semialdehyde hemiacetal dehydrogenase: ligC.
- epsilon-Caprolactone => 6-Hydroxyhexanoic acid. epsilon-Caprolactone + H2O <=> 6-Hydroxyhexanoic acid (R03751, EC 3.1.1.17, 3.1.1.83). Catalysed by gluconolactonase: SLG_04800; epsilon-lactone hydrolase: SLG_35930.
- 2,4-Dichlorophenoxyacetate => 2,4-Dichlorophenol. 2,4-Dichlorophenoxyacetate + 2-Oxoglutarate + Oxygen <=> 2,4-Dichlorophenol + Glyoxylate + Succinate + CO2 (R05419, EC 1.14.11.-). Catalysed by 2,4-dichlorophenoxyacetate dioxygenase: tfdA (SLG_07250), tfdA (SLG_12390), tfdA (SLG_28760), tfdA (SLG_31930).
- 4-Chlorophenoxyacetate => 4-Chlorophenol. 4-Chlorophenoxyacetate + 2-Oxoglutarate + Oxygen <=> 4-Chlorophenol + Glyoxylate + Succinate + CO2 (R05493, EC 1.14.11.-). Catalysed by 2,4-dichlorophenoxyacetate dioxygenase: tfdA.
- (4R,7R)-4-Isopropenyl-7-methyl-2-oxo-oxepanone => (3R)-6-Hydroxy-3-isopropenyl-heptanoate. (4R,7R)-4-Isopropenyl-7-methyl-2-oxo-oxepanone + H2O <=> (3R)-6-Hydroxy-3-isopropenyl-heptanoate (R06390, EC 3.1.1.83). Catalysed by epsilon-lactone hydrolase: SLG_35930.
- Phenylpropanoate => cis-3-(Carboxy-ethyl)-3,5-cyclo-hexadiene-1,2-diol. Phenylpropanoate + Oxygen + NADH + H+ <=> cis-3-(Carboxy-ethyl)-3,5-cyclo-hexadiene-1,2-diol + NAD+ (R06782, EC 1.14.12.19). Catalysed by 3-phenylpropionate/trans-cinnamate dioxygenase ferredoxin reductase component: SLG_18830.
- 1-Hydroxymethylnaphthalene => 1-Naphthaldehyde. 1-Hydroxymethylnaphthalene + NAD+ <=> 1-Naphthaldehyde + NADH + H+ (R06917, EC 1.1.1.1). Catalysed by S-(hydroxymethyl)glutathione dehydrogenase / alcohol dehydrogenase: SLG_09790, SLG_18870; alcohol dehydrogenase, propanol-preferring: adh (SLG_06930), SLG_25300, adh (SLG_27220), adh (SLG_p_00690).
- (2-Naphthyl)methanol => 2-Naphthaldehyde. (2-Naphthyl)methanol + NAD+ <=> 2-Naphthaldehyde + NADH + H+ (R06927, EC 1.1.1.1). Catalysed by S-(hydroxymethyl)glutathione dehydrogenase / alcohol dehydrogenase: SLG_09790, SLG_18870; alcohol dehydrogenase, propanol-preferring: adh, SLG_25300.
- 2-Fluorobenzoate => 6-Fluorocyclohexadiene-cis,cis-1,2-diol-1-carboxylate. 2-Fluorobenzoate + NADH + H+ + Oxygen <=> 6-Fluorocyclohexadiene-cis,cis-1,2-diol-1-carboxylate + NAD+ (R08101, EC 1.14.12.10). Catalysed by benzoate/toluate 1,2-dioxygenase subunit alpha: SLG_16640; benzoate/toluate 1,2-dioxygenase subunit beta: SLG_16650.
- 3-Fluorobenzoate => 5-Fluorocyclohexadiene-cis,cis-1,2-diol-1-carboxylate. 3-Fluorobenzoate + NADH + H+ + Oxygen <=> 5-Fluorocyclohexadiene-cis,cis-1,2-diol-1-carboxylate + NAD+ (R08109, EC 1.14.12.10). Catalysed by benzoate/toluate 1,2-dioxygenase subunit alpha: SLG_16640; benzoate/toluate 1,2-dioxygenase subunit beta: SLG_16650.
- 4-Fluorobenzoate => 4-Fluorocyclohexadiene-cis,cis-1,2-diol-1-carboxylate. 4-Fluorobenzoate + NADH + H+ + Oxygen <=> 4-Fluorocyclohexadiene-cis,cis-1,2-diol-1-carboxylate + NAD+ (R08110, EC 1.14.12.10). Catalysed by benzoate/toluate 1,2-dioxygenase subunit alpha: SLG_16640; benzoate/toluate 1,2-dioxygenase subunit beta: SLG_16650.

This pathway is Degradation of aromatic compounds - Sphingobium sp. SYK-6.
KEGG pathway ssy01220
Class: Pathway map
